Reactions with no subsystem in Gardnerella vaginalis
Subsystem of 2702.466 (emmamglass/bacterialvaginosis_interactions), a genome-scale metabolic model of Gardnerella vaginalis. It holds 104 reactions and 35 genes.
Gene identifiers with a prefix, such as bsed:DN745_08300, appear to be sequence matches in KEGG and can belong to other species.

- 2 GTP ⇌ 2 PPi + cdiGMP + 2 H+ in the cytosol. Pled (EC 2.7.7.65), encoded by bsed:DN745_08300 or dto:TOL2_C38020 or pcay:FRD00_28285 or gba:J421_2715 or mbu:Mbur_1899 or bmx:BMS_2753.
- UDP-L-arabinofuranose ⇌ UDP-L-arabinose in the cytosol. Os03g0599800 protein (EC 5.4.99.30), encoded by lacy:A4V08_23345 or gva:HMPREF0424_1179.
- N-Acetylmuramoyl-Ala + H2O ⇌ N-Acetyl-D-muramoate + L-Alanine in the cytosol. N-Acetylmuramoyl-Ala amidohydrolase (EC 3.5.1.28), encoded by kzo:NCTC404_02059 or aft:BBF96_05200 or cth:Cthe_0605 or lagl:BEN83_03485 or lpar:FAM21731_01288 or aur:HMPREF9243_1865.
- L-met-L-ala + H2O ⇌ L-Alanine + L-Methionine in the cytosol. aminopeptidase (met-ala), no gene assigned.
- L-ala-L-leu + H2O ⇌ L-Leucine + L-Alanine in the cytosol. aminopeptidase (ala-leu), no gene assigned.
- Pyridoxine phosphate + Selenocysteine ⇌ Pyridoxal phosphate + L-Alanine + H+ + Selenide in the cytosol. Selenocysteine reductase, no gene assigned.
- L-ala-L-his + H2O ⇌ L-Histidine + L-Alanine in the cytosol. aminopeptidase (ala-his), no gene assigned.
- L-ala-L-gln + H2O ⇌ L-Alanine + L-Glutamine in the cytosol. aminopeptidase (ala-gln), no gene assigned.
- 0.5 L-Alanine + 0.25 L-Arginine + 0.5 L-Asparagine + 0.5 L-Aspartate + 0.05 L-Cysteine + 0.25 L-Glutamine + 0.5 L-Glutamate + 0.5 Glycine + 0.05 L-Histidine + 0.5 L-Isoleucine + 0.5 L-Leucine + 0.5 L-Lysine + 0.25 L-Methionine + 0.5 L-Phenylalanine + 0.25 L-Proline + 0.5 L-Serine + 0.5 L-Threonine + 0.05 L-Tryptophan + 0.25 L-Tyrosine + 0.5 L-Valine + H2O + 20 ATP → Protein biosynthesis + 20 ADP + 20 Phosphate in the cytosol. Protein biosynthesis, no gene assigned.
- 0.4 Protein biosynthesis + 0.15 RNA transcription + 0.05 DNA replication + 0.05 Lipid + 0.2 Cell Wall polymer + 0.2 Cofactor Pool + 20 H2O + 20 ATP → Biomass + 20 ADP + 20 Phosphate in the cytosol. Biomass Reaction, no gene assigned.
- Pyruvate + Ornithine ⇌ L-Alanine + L-Glutamate5-semialdehyde in the cytosol. Ornithine Ketoacid Aminotransferase (EC 2.6.1.13), no gene assigned.
- 3 H2O + 3 NADPH + Selenide ⇌ 3 NADP + 10 H+ + Selenite in the cytosol. Hydrogen selenide:NADP+ oxidoreductase (EC 1.8.1.2), no gene assigned.
- 3 H2O + Selenide + 6 Oxidizedferredoxin ⇌ 7 H+ + Selenite + 6 Reducedferredoxin in the cytosol. Hydrogen-sulfide:ferredoxin oxidoreductase (EC 1.8.7.1), no gene assigned.
- NADPH + 3'-Phosphoadenylylselenate ⇌ NADP + Adenosine 3-5-bisphosphate + H+ + Selenite in the cytosol. rxn11637, no gene assigned.
- Adenosine 3-5-bisphosphate + H2O → Phosphate + AMP in the cytosol. 3'(2'),5'-BISPHOSPHATE-NUCLEOTIDASE-RXN (EC 3.1.3.7), encoded by kst:KSMBR1_2007 or gvg:HMPREF0421_20492.
- 14 Farnesylfarnesylgeraniol + 37 1-4-Dihydroxy-2-naphthoate ⇌ 47 2dmmq7 + 27 CO2 + 14 PPi + 135 H+ in the cytosol. R05617_c, encoded by gvh:HMPREF9231_0993.
- Monocarboxylic acid amide + H2O ⇌ Carboxylic acid + NH3 in the cytosol. Monocarboxylic acid amide amidohydrolase (EC 3.5.1.4), encoded by lagg:B0E33_10030.
- N-Acetyl-beta-D-glucosamine + ATP ⇌ 2-acetamido-2-deoxy-1-O-phosphonato-alpha-D-glucopyranose + ADP + H+ in the cytosol. ATP:N-acetyl-D-glucosamine 1-phosphotransferase (EC 2.7.1.162), encoded by mro:MROS_1678 or cgrn:4412665_01849.
- H2S2O3 + O-Acetyl-L-serine + trdrd ⇌ Acetate + Sulfite + H+ + L-Cysteine + trdox in the cytosol. O3-Acetyl-L-serine acetate-lyase (adding hydrogen sulfide) (EC 2.5.1.47, 2.5.1.49), encoded by pfla:Pflav_073950.
- Citrate ⇌ Acetate + Oxaloacetate in the cytosol. Citrate Oxaloacetate-Lyase (Forming Acetate From The Pro-S Carboxymethyl Group Of Citrate) (EC 4.1.3.6), no gene assigned.
- 3 H2O + NADP + H2S ⇌ NADPH + 5 H+ + Sulfite in the cytosol. Hydrogen Sulfide Nadp Oxidoreductase, no gene assigned.
- dTDPglucose ⇌ dTDP-galactose in the cytosol. dTDPglucose 4-epimerase (EC 5.1.3.2), encoded by gva:HMPREF0424_1119.
- Adenylylselenate + ATP ⇌ 3'-Phosphoadenylylselenate + ADP + H+ in the cytosol. ATP:adenylylsulfate 3'-phosphotransferase (EC 2.7.1.25), encoded by azt:TSH58p_03810 or rpe:RPE_1761 or pcay:FRD00_13355.
- H2O + ATP + Selenomethionine ⇌ Se-Adenosylselenomethionine + Phosphate + PPi + H+ in the cytosol. Atp:L-Selenomethione S-Adenosyltransferase (EC 2.5.1.6), encoded by gvh:HMPREF9231_0802.
- ATP + D-Fructose ⇌ ADP + H+ + D-fructose-6-phosphate in the cytosol. Fructokinase (EC 2.7.1.1, 2.7.1.4), encoded by gvh:HMPREF9231_0350.
- NADP + 6-O-phosphonato-alpha-D-glucopyranose ⇌ NADPH + H+ + 6-phospho-D-glucono-1-5-lactone in the cytosol. Glucose 6-Phosphate Dehydrogenase (G6P-A) (EC 1.1.1.49), encoded by gvh:HMPREF9231_0195.
- Holo-[carboxylase] + ATP + H2CO3 ⇌ Carboxybiotin-carboxyl-carrier protein + ADP + Phosphate + H+ in the cytosol. biotin carboxylase (EC 6.3.4.14), encoded by gvg:HMPREF0421_21230.
- tRNA with a 3' cytidine + CTP ⇌ tRNA with a 3' CC + PPi + H+ in the cytosol. CTP:tRNA cytidylyltransferase (EC 2.7.7.72), encoded by scd:Spica_1403.
- tRNA with a 3' CC + ATP ⇌ tRNA with a 3' CCA end + PPi + H+ in the cytosol. ATP:tRNA adenylyltransferase (EC 2.7.7.72), encoded by scd:Spica_1403.
- Starch ⇌ Dextrin in the cytosol. Alpha-Amylase, Amy3, Putative / 1,4-Alpha-D-Glucan Glucanohydrolase, Putative (EC 3.2.1.1), encoded by gvg:HMPREF0421_20579.
- Base Q + tRNA guanine ⇌ tRNA queuine + Guanine in the cytosol. tRNA-guanine:queuine tRNA-ribosyltransferase (EC 2.4.2.29), encoded by gvh:HMPREF9231_0066.
- Se-Adenosylselenohomocysteine + H2O ⇌ Selenohomocysteine + Adenosine in the cytosol. Se-Adenosylselenohomocysteine hydrolase (EC 3.3.1.1), encoded by gvg:HMPREF0421_20382.
- 2-Oxobutyrate + 2-Hydroxyethyl-ThPP ⇌ 2-Aceto-2-hydroxybutanoate + TPP in the cytosol. (S)-2-Aceto-2-hydroxybutanoate pyruvate-lyase (carboxylating) (EC 2.2.1.6), encoded by gvg:HMPREF0421_20896.
- 2-Hydroxyethyl-ThPP + Pyruvate ⇌ (2S)-2-hydroxy-2-methyl-3-oxobutanoate + TPP in the cytosol. (S)-2-Acetolactate pyruvate-lyase (carboxylating) (EC 2.2.1.6), encoded by gvg:HMPREF0421_20896.
- Pyruvate + 2-Hydroxyethyl-ThPP ⇌ TPP + ALCTT in the cytosol. 2-Acetolactate pyruvate-lyase (carboxylating) (EC 2.2.1.6), encoded by gvg:HMPREF0421_20896.
- (2R)-2,3-dihydroxy-3-methylbutanoate + NAD(P)+ ⇌ H+ + (2S)-2-hydroxy-2-methyl-3-oxobutanoate + NADH-P-OR-NOP in the cytosol. rxn44514_c, no gene assigned.
- 2 NO + 2 O2 + NADH-P-OR-NOP ⇌ H+ + 2 Nitrate + NAD(P)+ in the cytosol. Nitric Oxide,Nad(P)H:Oxygen Oxidoreductase (EC 1.14.12.17), no gene assigned.
- O2 + H+ + 4-Hydroxybenzoate + NADH-P-OR-NOP ⇌ H2O + Protocatechuate + NAD(P)+ in the cytosol. 4-Hydroxybenzoate 3-Monooxygenase [Nad(P)H] (EC 1.14.13.33), no gene assigned.
- Protocatechualdehyde + H2O + NAD ⇌ Protocatechuate + NADH + 2 H+ in the cytosol. Vanillin: NAD oxidoreductase (34dhbald) (EC 1.2.1.67), no gene assigned.
- NADPH + H+ + 2-Aceto-2-hydroxybutanoate ⇌ H2O + NADP + 3MOP in the cytosol. Lumped Isoleucine Synthesis (EC 1.1.1.86, 4.2.1.9), no gene assigned.
- Myristoyl-CoA + Glycerol-3-phosphate ⇌ 1-tetradecanoyl-sn-glycerol 3-phosphate + CoA in the cytosol. myristoyl-glycerol-3-phosphate O-acyltransferase (EC 2.3.1.15), no gene assigned.
- H+ + Myristoyl-CoA + 1-tetradecanoyl-sn-glycerol 3-phosphate ⇌ CoA + 1,2-ditetradecanoyl-sn-glycerol 3-phosphate in the cytosol. myristoyl-1-acylglycerol-3-phosphate O-acyltransferase (EC 2.3.1.51), no gene assigned.
- CDP-1,2-ditetradecanoylglycerol + H2O ⇌ 1,2-ditetradecanoyl-sn-glycerol 3-phosphate + CMP + H+ in the cytosol. CDP-Diacylglycerol pyrophostatase (n-C14:0) (EC 3.6.1.26), no gene assigned.
- ATP + 1,2-Diacyl-sn-glycerol ditetradecanoyl ⇌ ADP + 1,2-ditetradecanoyl-sn-glycerol 3-phosphate in the cytosol. diacylglycerol kinase (n-C14:0) (EC 2.7.1.107), no gene assigned.
- ADP + GTP + H+ ⇌ H2O + Phosphate + AppppA in the cytosol. 5',5'''-P-1,P-4-tetraphosphate phosphorylase, no gene assigned.
- gly-L-asn + H2O ⇌ L-Asparagine + Glycine in the cytosol. aminopeptidase (gly-asn), no gene assigned.
- Acetyl-CoA + Glycine + H2 → CoA + L-Threonine in the cytosol. Threonine dehydrogenase, no gene assigned.
- Undecaprenyl-diphospho-N-acetylmuramoyl-(N-acetylglucosamine)-L-alanyl-gamma-D-glutamyl-L-lysyl-D-alanyl-D-alanine + Undecaprenyl-diphospho-N-acetylmuramoyl--N-acetylglucosamine-L-ala-D-glu-meso-2-6-diaminopimeloyl-D-ala-D-ala + 4 ATP + H2O → generic peptidoglycan (mass) + Bactoprenyl diphosphate + 0.5 D-Alanine + 4 ADP + 4 Phosphate in the cytosol. Peptidoglycan synthesis, no gene assigned.
- (E,E,E,E,E,E,E,Z,Z) Decaprenyl diphosphate + Isopentenyldiphosphate ⇌ PPi + H+ + Bactoprenyl diphosphate in the cytosol. undecaprenyl-diphosphate synthase, no gene assigned.
- 0.05 Teichoic acid + 1.5 generic peptidoglycan (mass) → Cell Wall polymer in the cytosol. Gram positive cell wall biosynthesis, no gene assigned.
- octanoate + ATP + ACP ⇌ PPi + AMP + H+ + Octanoyl-ACP in the cytosol. RXN-5741 (EC 6.2.1.20, 6.2.1.47), no gene assigned.
- L-Prolinylglycine + H2O → Glycine + 2 H+ + L-Proline in the cytosol. aminopeptidase (pro-gly) (EC 3.4.11.2), no gene assigned.
- 1,2-Diacyl-sn-glycerol dihexadecanoyl + UDP-glucose ⇌ UDP + Monoglucosyl-1,2 dipalmitoylglycerol in the cytosol. palmitoyl-UDP-glucosyltransferase (monoglucosyl), no gene assigned.
- 0.005 Phosphatidylglycerophosphate ditetradecanoyl + 0.005 Phosphatidylglycerophosphate dihexadecanoyl + 0.005 Phosphatidylglycerol dioctadecanoyl + 0.005 Diglucosyl-1,2 dipalmitoylglycerol + 0.005 Diglucosyl-1,2 dimyristoylglycerol + 0.005 Monoglucosyl-1,2 dipalmitoylglycerol + 0.005 Monoglucosyl-1,2 dimyristoylglycerol → Lipid in the cytosol. Lipid composition, no gene assigned.
- UDP-glucose + Monoglucosyl-1,2 dipalmitoylglycerol ⇌ UDP + Diglucosyl-1,2 dipalmitoylglycerol in the cytosol. palmitoyl-UDP-glucosyltransferase (diglucosyl), no gene assigned.
- ATP + 1,2-Diacyl-sn-glycerol dihexadecanoyl ⇌ 1,2-dihexadecanoyl-sn-glycerol 3-phosphate + ADP in the cytosol. diacylglycerol kinase (n-C16:0) (EC 2.7.1.107), no gene assigned.
- 1-hexadecanoyl-sn-glycerol 3-phosphate + Palmitoyl-CoA ⇌ CoA + 1,2-dihexadecanoyl-sn-glycerol 3-phosphate in the cytosol. palmitoyl-1-acylglycerol-3-phosphate O-acyltransferase (EC 2.3.1.51), no gene assigned.
- tetracosanoate + ATP + CoA → Lignoceroyl-CoA + PPi + AMP + H+ in the cytosol. fatty-acid--CoA ligase (n-C24:0), peroxisomal, no gene assigned.
- 3 H2O + 3 NAD + 3 O2 + 3 CoA + Lignoceroyl-CoA ⇌ strcoa + 3 NADH + 3 Acetyl-CoA + 3 H2O2 + 3 H+ in the cytosol. fatty acid oxidation (tetradecansoyl-CoA), peroxisomal, no gene assigned.
- 6 H2O + 6 NAD + 5 O2 + 6 CoA + Tetradecenoyl-CoA ⇌ 6 NADH + 7 Acetyl-CoA + 5 H2O2 + 7 H+ in the cytosol. Fatty acid oxidation (double bond on odd num. carbon), peroxisomal, no gene assigned.
- 0.005 Mn2+ + 0.005 BIOT + 0.005 PAN + 0.005 Pyridoxol + 0.005 Folate + 0.005 Nicotinamide + 0.005 ABEE + 0.005 Riboflavin + 0.005 Thiamin + 0.005 Co2+ + 0.005 Mg + 0.005 Na+ + 0.005 Ca2+ + 0.005 Fe2+ + 0.005 K+ + 0.005 Cl- + 0.005 Acetyl-CoA + 0.0005 CoA + 0.0005 FAD + 0.005 NAD + 0.005 NADH + 0.005 NADP + 0.005 NADPH + 0.005 ATP + 0.005 ADP + 0.5 Phosphate + 0.005 PPi + 0.005 GTP + 0.005 GDP → Cofactor Pool in the cytosol. Cofactor Pool, no gene assigned.
- 1-octadecanoyl-sn-glycerol 3-phosphate + H+ + strcoa ⇌ 1,2-dioctadecanoyl-sn-glycerol 3-phosphate + CoA in the cytosol. stearoyl-1-acylglycerol-3-phosphate O-acyltransferase (EC 2.3.1.51), no gene assigned.
- cardiolipin tetraoctadecanoyl + H2O ⇌ 1,2-dioctadecanoyl-sn-glycerol 3-phosphate + Phosphatidylglycerol dioctadecanoyl in the cytosol. cardiolipin hydrolase (periplasm, n-C18:0), no gene assigned.
- 2 Phosphatidylglycerol dioctadecanoyl ⇌ cardiolipin tetraoctadecanoyl + Glycerol in the cytosol. cardiolipin synthase (periplasmic, n-C18:0), no gene assigned.
- H2O + dGTP ⇌ ADP + Phosphate + H+ in the cytosol. NTPase (EC 3.6.1.15), no gene assigned.
- 1,2-Diacyl-sn-glycerol ditetradecanoyl + UDP-glucose ⇌ UDP + Monoglucosyl-1,2 dimyristoylglycerol in the cytosol. myristoyl-UDP-glucosyltransferase (monoglucosyl), no gene assigned.
- UDP-glucose + Monoglucosyl-1,2 dimyristoylglycerol ⇌ UDP + Diglucosyl-1,2 dimyristoylglycerol in the cytosol. myristoyl-UDP-glucosyltransferase (diglucosyl), no gene assigned.
- N-Acetyl-beta-D-mannosaminyl-1,4-N-acetyl-D- glucosaminyldiphosphoundecaprenol + CDPglycerol → Teichoic acid + CMP in the cytosol. Teichoic acid biosynthesis, no gene assigned.
- 0.5 CTP + 0.5 UTP + 2 ATP + 0.5 GTP + H2O → RNA transcription + 2 ADP + 2 Phosphate + PPi in the cytosol. RNA transcription, no gene assigned.
- L-Isoleucine + 2 O2 + 2 Red-NADPH-Hemoprotein-Reductases ⇌ (1E,2S)-2-methylbutanal oxime + 3 H2O + CO2 + 2 H+ + 2 Flavin in the cytosol. rxn44440_c (EC 1.14.14.39), no gene assigned.
- O2 + Red-NADPH-Hemoprotein-Reductases + (1E,2S)-2-methylbutanal oxime ⇌ 2 H2O + H+ + Flavin + (2S)-2-hydroxy-2-methylbutanenitrile in the cytosol. rxn47207_c, no gene assigned.
- 3 Na+ [extracellular] + H2O [extracellular] + ATP [cytosol] + 2 K+ [extracellular] ⇌ 2 K+ [cytosol] + 3 Na+ [cytosol] + ADP [cytosol] + Phosphate [cytosol] + H+ [cytosol]. Sodium Pump (EC 3.6.3.9, 7.2.2.l), no gene assigned.
- ProtoporphyrinogenIX ⇌ 6 H+ + Protoporphyrin in the cytosol. protoporphyrinogen oxidase anaerobic, no gene assigned.
- dATP + 0.5 dCTP + TTP + 0.5 dGTP + 4 ATP + H2O → DNA replication + 4 ADP + 4 Phosphate + PPi in the cytosol. DNA replication, no gene assigned.
- H+ + Glycerol-3-phosphate + Palmitoyl-CoA ⇌ CoA + 1-hexadecanoyl-sn-glycerol 3-phosphate in the cytosol. Glycerol-3-Phosphate: Acyl-Coa Acyltransferase (16:0) (EC 2.3.1.15), no gene assigned.
- H2O + Phosphatidylglycerophosphate dihexadecanoyl ⇌ Phosphatidylglycerol dihexadecanoyl + Phosphate + H+ in the cytosol. phosphatidylglycerol phosphate phosphatase (n-C16:0) (EC 3.1.3.27), no gene assigned.
- H2O + Phosphatidylglycerol dihexadecanoyl ⇌ 1-Acyl-sn-glycero-3-phosphoglycerol hexadecanoyl + H+ + Palmitate in the cytosol. Phospholipase A2 (phosphatidylglycerol, n-C16:0) (periplasm) (EC 3.1.1.4), no gene assigned.
- 1-Acyl-sn-glycero-3-phosphoglycerol hexadecanoyl + H2O ⇌ Glycerophosphoglycerol + H+ + Palmitate in the cytosol. Lysophospholipase L1 (2-acylglycerophosphoglycerol, n-C16:0) (periplasm) (EC 3.1.1.5), no gene assigned.
- 38 H+ + 31 Malonyl-CoA + 27 4-Coumaroyl-CoA ⇌ 58 CoA + 21 CO2 + 21 Isosalipurpol in the cytosol. Malonyl Coa 4 Coumaroyl Coa Malonyltransferase Cyclizing, no gene assigned.
- Glycerol-3-phosphate + CDP-1,2-ditetradecanoylglycerol ⇌ CMP + Phosphatidylglycerophosphate ditetradecanoyl in the cytosol. Phosphatidylglycerol synthase (n-C14:0) (EC 2.7.8.5), no gene assigned.
- UTP + 6-O-phosphonato-beta-D-fructofuranose ⇌ UDP + H+ + 1,6-di-O-phosphonato-beta-D-fructofuranose in the cytosol. UTP:D-fructose-6-phosphate 1-phosphotransferase (EC 2.7.1.11), no gene assigned.
- Phosphate + Phosphoenolpyruvate + H+ ⇌ PPi + Pyruvate in the cytosol. rxn41564_c, no gene assigned.
- NADH + octanoate → H2O + NAD + 6 H+ + alpha-Tolualdehyde in the cytosol. Aldehyde Dehydrogenase [Nad(P)+] (EC 1.2.1.3, 1.2.1.5), no gene assigned.
- NAD + TTP ⇌ NADP + H+ + dTDP in the cytosol. NAD kinase (dTTP) (EC 2.7.1.23), no gene assigned.
- ribose-5-phosphate + dATP ⇌ dAMP + H+ + PRPP in the cytosol. ribose-phosphate pyrophosphokinase, no gene assigned.
- H+ + 5 PRPP + 3 Quinolinate → 6 PPi + 13 CO + 3 Nicotinate ribonucleotide in the cytosol. Nicotinate Nucleotide Pyrophosphate Phosphoribosyltransferase Carboxylating, no gene assigned.
- 7 Isopentenyldiphosphate + Farnesyldiphosphate ⇌ (E,E,E,E,E,E,E,Z,Z) Decaprenyl diphosphate + 7 PPi + 7 H+ in the cytosol. Decaprenyl diphosphate synthase, no gene assigned.
- H2O + CoA → Adenosine 3-5-bisphosphate + 2 H+ + Phosphopantetheine in the cytosol. AcylCarrierProteinSynthase, no gene assigned.
- L-Tyrosine ⇌ Phenol + Dehydroalanine in the cytosol. rxn44864_c, no gene assigned.
- NADPH + O2 + 2 H+ + Myristoyl-CoA ⇌ 2 H2O + NADP + Tetradecenoyl-CoA in the cytosol. Myristicoyl-CoA desaturase (n-C14:0CoA -> n-C14:1CoA), no gene assigned.
- Dethiobiotin + H2O + ATP + 2 NAD + H2S → 2 NADH + PPi + AMP + 3 H+ + BIOT in the cytosol. Biotin synthase, no gene assigned.
- NH3 + ribose-5-phosphate + Glyceraldehyde3-phosphate → 4 H2O + Phosphate + Pyridoxal phosphate + H+ in the cytosol. Pyridoxal 5'-Phosphate Synthase (Glutamine Hydrolyzing) (EC 4.3.3.6), no gene assigned.
- ATP + fructoselysine ⇌ ADP + fructoselysine Phosphate in the cytosol. Fructoselysine Kinase, no gene assigned.
- fructoselysine Phosphate + H2O ⇌ L-Lysine + H+ + D-glucose-6-phosphate in the cytosol. Fructoselysine phosphate deglycase, no gene assigned.
- ATP + Deoxycytidine → H+ + dCMP + dGDP in the cytosol. Deoxycytidine kinase (EC 2.7.1.74), no gene assigned.
- 40 H2O + 40 ATP + N2 + 12 Reduced-ferredoxins ⇌ 40 ADP + 40 Phosphate + 2 NH3 + 26 H+ + 3 H2 + 12 Oxidized-ferredoxins in the cytosol. rxn41598_c (EC 1.18.6.2), no gene assigned.
- 32 H2O + 32 ATP + N2 + 8 ferredoxin (reduced) 2[4Fe-4S] ⇌ 32 ADP + 32 Phosphate + 2 NH3 + 22 H+ + H2 + 8 ferredoxin (oxidized) 2[4Fe-4S] in the cytosol. nitrogenase, no gene assigned.
- 2 ferredoxin (oxidized) 2[4Fe-4S] + CoA + Phenylpyruvate ⇌ 2 ferredoxin (reduced) 2[4Fe-4S] + CO2 + H+ + Phenylacetyl-CoA in the cytosol. indolepyruvate ferredoxin oxidoreductase (phenylpyvurate), no gene assigned.
- ATP + UDP-MurNAc + L-alanine-D-glutamate-meso-2,6-diaminoheptanedioate ⇌ ADP + Phosphate + H+ + UDP-N-acetylmuramoyl-L-alanyl-D-gamma-glutamyl-meso-2-6-diaminopimelate in the cytosol. UDP-N-acetylmuramate:L-alanyl-gamma-D-glutamyl-meso-diaminopimelate ligase, no gene assigned.
- Isopentenyldiphosphate + Farnesylfarnesylgeraniol → Solanesyl diphosphate + PPi + H+ in the cytosol. (E)-Octaprenyl-Diphosphate:Isopentenyl-Diphosphate Octaprenyltranstransferase (EC 2.5.1.-, 2.5.1.84, 2.5.1.85), no gene assigned.
- Solanesyl diphosphate + Isopentenyldiphosphate → (2E,6E,10E,14E,18E,22E,26E,30E,34E)-3,7,11,15,19,23,27,31,35,39-decamethyltetraconta-2,6,10,14,18,22,26,30,34,38-decaen-1-yl diphosphate + PPi + H+ in the cytosol. OPPSYN-RXN (EC 2.5.1.-), no gene assigned.
- Isopentenyldiphosphate + (2E,6E,10E,14E,18E,22E,26E,30E,34E)-3,7,11,15,19,23,27,31,35,39-decamethyltetraconta-2,6,10,14,18,22,26,30,34,38-decaen-1-yl diphosphate → PPi + H+ + Bactoprenyl diphosphate in the cytosol. undecaprenyl-diphosphate synthase, no gene assigned.
- Cyanoglycoside + H2O ⇌ Cyanohydrin + D-Glucose in the cytosol. Cyanoglycoside glucohydrolase (EC 3.2.1.21), encoded by now:GBF35_11770.
- UDP-glucose + Cyanohydrin ⇌ UDP + Cyanoglycoside in the cytosol. UDPglucose:(S)-4-hydroxymandelonitrile beta-D-glucosyltransferase (EC 2.4.1.178, 2.4.1.63, 2.4.1.85), no gene assigned.